Transport, mitochondrial in Homo sapiens (part 1 of 3)
Subsystem of GeneralModelUpdatedV2 (HelikarLab/COMO), a genome-scale metabolic model of Homo sapiens. It holds 456 reactions and 49 genes.

1. 5-Glutamyl-10Fthf Transport, Mitochondrial (10FTHF5GLUtm)
   10-Formyltetrahydrofolate-[Glu](5) [mitochondrion] → 10-Formyltetrahydrofolate-[Glu](5) [cytosol]
   Evidence: PMID 11375437
   Note: mechanism is unknown IT

2. 6-Glutamyl-10Fthf Transport, Mitochondrial (10FTHF6GLUtm)
   10-Formyltetrahydrofolate-[Glu](6) [mitochondrion] → 10-Formyltetrahydrofolate-[Glu](6) [cytosol]
   Evidence: PMID 11375437
   Note: mechanism is unknown IT

3. 7-Glutamyl-10Fthf Transport, Mitochondrial (10FTHF7GLUtm)
   10-Formyltetrahydrofolate-[Glu](7) [mitochondrion] → 10-Formyltetrahydrofolate-[Glu](7) [cytosol]
   Evidence: PMID 11375437
   Note: mechanism is unknown IT

4. 10-Formyltetrahydrofolate Mitochondrial Transport via Diffusion (10FTHFtm)
   10-Formyltetrahydrofolate [cytosol] ⇌ 10-Formyltetrahydrofolate [mitochondrion]
   Evidence: PMID 11375437

5. 11-Deoxycortisol Intracellular Transport (11DOCRTSLtm)
   11-Deoxycortisol [cytosol] ⇌ 11-Deoxycortisol [mitochondrion]
   Note: unknown mechanism NJ

6. 11-Deoxycorticosterone Intracellular Transport (11DOCRTSTRNtm)
   11-Deoxycorticosterone [cytosol] ⇌ 11-Deoxycorticosterone [mitochondrion]
   Note: unknown mechanism NJ

7. 24, 25-Dihydroxyvitamin D2 Transport from Mitochondria (24_25DHVITD2tm)
   24R,25-Dihyoxyvitamin D2 [mitochondrion] → 24R,25-Dihyoxyvitamin D2 [cytosol]

8. 24, 25-Dihydroxyvitamin D3 Transport from Mitochondria (24_25DHVITD3tm)
   (24R)-24,25-Dihydroxycalciol [mitochondrion] → (24R)-24,25-Dihydroxycalciol [cytosol]

9. 25-Hydroxyvitamin D2 Transport in Mitochondria (25HVITD2tin_m)
   25-Hydroxyvitamin D2 [cytosol] → 25-Hydroxyvitamin D2 [mitochondrion]

10. 25-Hydroxyvitamin D3 Transport in Mitochondria (25HVITD3tin_m)
   Calcidiol [cytosol] → Calcidiol [mitochondrion]

11. 3-Amino-Isobutyrate Transport, Mitochondrial (3AIBtmi)
   (S)-3-Aminoisobutyric Acid [mitochondrion] → (S)-3-Aminoisobutyric Acid [cytosol]
   Genes: ABAT

12. 3-Methyl-2-Oxobutanoate Mitochondrial Transport via Proton Symport (3MOBt2im)
   H+ [cytosol] + 3-Methyl-2-Oxobutanoate [cytosol] → H+ [mitochondrion] + 3-Methyl-2-Oxobutanoate [mitochondrion]
   Evidence: PMID 8428987

13. 3-Methyl-2-Oxopentanoate Mitochondrial Transport via Proton Symport (3MOPt2im)
   H+ [cytosol] + 3-Methyl-2-Oxopentanoate [cytosol] → H+ [mitochondrion] + 3-Methyl-2-Oxopentanoate [mitochondrion]
   Evidence: PMID 8428987

14. 4-Aminobutanoate Mitochondrial Transport via Diffusion (4ABUTtm)
   4-Aminobutanoate [cytosol] ⇌ 4-Aminobutanoate [mitochondrion]
   Evidence: PMID 10407778

15. 4-Methyl-2-Oxopentanoate Mitochondrial Transport via Proton Symport (4MOPt2im)
   H+ [cytosol] + 4-Methyl-2-Oxopentanoate [cytosol] → H+ [mitochondrion] + 4-Methyl-2-Oxopentanoate [mitochondrion]
   Evidence: PMID 8428987

16. 4-Methylpentanal Transport, Mitochondrial (4MPTNLtm)
   4-Methylpentanal [cytosol] ⇌ 4-Methylpentanal [mitochondrion]
   Evidence: PMID 8428987

17. 5-Glutamyl-Thf Transport, M Mitochondrial (5THFtm)
   Pentaglutamyl Folate (Thf) [mitochondrion] → Pentaglutamyl Folate (Thf) [cytosol]
   Evidence: PMID 11375437
   Note: unknown mechanism. IT

18. 6-Glutamyl-Dhf Transport, M Mitochondrial (6DHFtm)
   Hexaglutamyl Folate (Dhf) [mitochondrion] → Hexaglutamyl Folate (Dhf) [cytosol]
   Evidence: PMID 11375437
   Note: unknown mechanism. IT

19. 6-Glutamyl-Thf Transport, M Mitochondrial (6THFtm)
   Hexaglutamyl Folate (Thf) [mitochondrion] → Hexaglutamyl Folate (Thf) [cytosol]
   Evidence: PMID 11375437
   Note: unknown mechanism. IT

20. 7-Glutamyl-Dhf Transport, M Mitochondrial (7DHFtm)
   Heptaglutamyl Folate (Dhf) [mitochondrion] → Heptaglutamyl Folate (Dhf) [cytosol]
   Evidence: PMID 11375437
   Note: unknown mechanism. IT

21. 7-Glutamyl-Thf Transport, M Mitochondrial (7THFtm)
   Heptaglutamyl Folate (Thf) [mitochondrion] → Heptaglutamyl Folate (Thf) [cytosol]
   Evidence: PMID 11375437
   Note: unknown mechanism. IT

22. Aminoacetone Transport, Mitochondrial (AACTtm)
   Ammonioacetone [mitochondrion] → Ammonioacetone [cytosol]

23. Acetoacetate Mitochondrial Transport via H+ Symport (ACACt2m)
   H+ [cytosol] + Acetoacetate [cytosol] ⇌ H+ [mitochondrion] + Acetoacetate [mitochondrion]
   Genes: SLC16A1
   Evidence: PMID 28726, 627555
   Note: IT, TDV changed name from "tm2" to "t2m" - NCD

24. Active transport (r1464)
   Pyruvate [mitochondrion] + Acetoacetate [cytosol] ⇌ Pyruvate [cytosol] + Acetoacetate [mitochondrion]

25. Pyruvate Mitochondrial Transport via Proton Symport (PYRt2m)
   H+ [cytosol] + Pyruvate [cytosol] → H+ [mitochondrion] + Pyruvate [mitochondrion]
   Genes: SLC16A1
   Evidence: PMID 14598172, 6987111
   Note: IF changed name from "tm" to "t2m" - NCD

26. Acetaldehyde Mitochondrial Diffusion (ACALDtm)
   Acetaldehyde [mitochondrion] ⇌ Acetaldehyde [cytosol]
   Evidence: PMID 9028626

27. Acetone Mitochondrial Transport via Proton Symport (ACETONEt2m)
   H+ [cytosol] + Acetone [cytosol] ⇌ H+ [mitochondrion] + Acetone [mitochondrion]
   Genes: SLC16A1

28. Free Diffusion (r0927)
   Acetone [mitochondrion] → Acetone [extracellular space]
   Evidence: PMID 4358819

29. O-Acetylcarnintine Transport into Mitochondria via Diffusion (ACRNtm)
   O-Acetylcarnitine [cytosol] ⇌ O-Acetylcarnitine [mitochondrion]
   Genes: SLC25A20
   Evidence: PMID 14598172, 977593

30. Mitochondrial Carrier (Mc) Tcdb:2.A.29.8.3 (r2433)
   O-Acetylcarnitine [cytosol] + L-Carnitine [mitochondrion] ⇌ O-Acetylcarnitine [mitochondrion] + L-Carnitine [cytosol]
   Genes: SLC25A20
   Evidence: PMID 14598172, 1735445, 18406340, 1988962, 2351134, 2355017, 6361812, 7892212, 8132483

31. L-Carnitine Transport Out of Mitochondria via Diffusion (CRNtim)
   L-Carnitine [mitochondrion] ⇌ L-Carnitine [cytosol]
   Genes: SLC25A20
   Evidence: PMID 14598172

32. Facilitated Diffusion (r1001)
   L-Carnitine [cytosol] + Palmitoleoyl-Carnitine [mitochondrion] ⇌ L-Carnitine [mitochondrion] + Palmitoleoyl-Carnitine [cytosol]
   Evidence: PMID 14598172, 1735445, 18406340, 1988962, 2351134, 2355017, 6361812, 7892212, 8132483

33. Facilitated Diffusion (r1005)
   L-Carnitine [cytosol] + Malonyl-Carnitin [mitochondrion] ⇌ L-Carnitine [mitochondrion] + Malonyl-Carnitin [cytosol]
   Evidence: PMID 14598172, 1735445, 18406340, 1988962, 2351134, 2355017, 6361812, 7892212, 8132483

34. Mitochondrial Carrier (Mc) Tcdb:2.A.29.8.3 (r2434)
   L-Carnitine [mitochondrion] + Octanoyl Carnitine [cytosol] ⇌ L-Carnitine [cytosol] + Octanoyl Carnitine [mitochondrion]
   Genes: SLC25A20
   Evidence: PMID 14598172, 1735445, 18406340, 1988962, 2351134, 2355017, 6361812, 7892212, 8132483

35. Facilitated Diffusion (r1008)
   L-Carnitine [cytosol] + C20:4 Carnitine [peroxisome] → C20:4 Carnitine [cytosol] + L-Carnitine [peroxisome]
   Evidence: PMID 14598172, 1735445, 18406340, 1988962, 2351134, 2355017, 6361812, 7892212, 8132483

36. HMR 2757 (HMR_2757)
   L-Carnitine [cytosol] + C20:4 Carnitine [mitochondrion] ⇌ L-Carnitine [mitochondrion] + C20:4 Carnitine [cytosol]
   Genes: SLC22A9 or SLC22A1 or SLC25A20 or SLC25A29 or SLC22A4

37. Mitochondrial Carrier (Mc) Tcdb:2.A.29.8.3 (r2435)
   L-Carnitine [mitochondrion] + L-Palmitoylcarnitine [cytosol] ⇌ L-Carnitine [cytosol] + L-Palmitoylcarnitine [mitochondrion]
   Genes: SLC25A20
   Evidence: PMID 14598172, 1735445, 18406340, 1988962, 2351134, 2355017, 6361812, 7892212, 8132483

38. Mitochondrial Carrier (Mc) Tcdb:2.A.29.8.3 (r2436)
   L-Carnitine [mitochondrion] + L-Oleoylcarnitine [cytosol] ⇌ L-Carnitine [cytosol] + L-Oleoylcarnitine [mitochondrion]
   Genes: SLC25A20
   Evidence: PMID 14598172, 1735445, 18406340, 1988962, 2351134, 2355017, 6361812, 7892212, 8132483

39. Mitochondrial Carrier (Mc) Tcdb:2.A.29.8.3 (r2437)
   L-Carnitine [mitochondrion] + O-Propanoylcarnitine [cytosol] ⇌ L-Carnitine [cytosol] + O-Propanoylcarnitine [mitochondrion]
   Genes: SLC25A20
   Evidence: PMID 14598172, 1735445, 18406340, 1988962, 2351134, 2355017, 6361812, 7892212, 8132483

40. Mitochondrial Carrier (Mc) Tcdb:2.A.29.8.3 (r2438)
   L-Carnitine [mitochondrion] + Butyryl Carnitine [cytosol] ⇌ L-Carnitine [cytosol] + Butyryl Carnitine [mitochondrion]
   Genes: SLC25A20
   Evidence: PMID 14598172, 1735445, 18406340, 1988962, 2351134, 2355017, 6361812, 7892212, 8132483

41. Transport of Bytyrylcarnitine into Mitochondrial Matrix (C4tmc)
   Butyryl Carnitine [cytosol] ⇌ Butyryl Carnitine [mitochondrion]
   Genes: SLC25A20

42. Transport of Hexadecenoate (N-C16:1) via Carnitine Antiport, Mitochondrial (r2514m)
   L-Carnitine [mitochondrion] + Hexadecenoate (N-C16:1) [cytosol] ⇌ L-Carnitine [cytosol] + Hexadecenoate (N-C16:1) [mitochondrion]
   Evidence: PMID 22041191
   Note: taken from adipocyte model

43. HMR 2603 (HMR_2603)
   L-Carnitine [cytosol] + Dodecanoylcarnitine [mitochondrion] ⇌ L-Carnitine [mitochondrion] + Dodecanoylcarnitine [cytosol]
   Genes: SLC22A9 or SLC22A1 or SLC25A20 or SLC25A29 or SLC22A4

44. Carnitine O-Acetyltransferase (HMR_2604), EC 2.3.1.7
   CoA + Dodecanoylcarnitine ⇌ L-Carnitine + Lauroyl Coenzyme A  (mitochondrion)
   Genes: CRAT or CPT2

45. HMR 2609 (HMR_2609)
   L-Carnitine [cytosol] + Tetradecanoylcarnitine [mitochondrion] ⇌ L-Carnitine [mitochondrion] + Tetradecanoylcarnitine [cytosol]
   Genes: SLC22A9 or SLC22A1 or SLC25A20 or SLC25A29 or SLC22A4

46. Carnitine O-Acetyltransferase (HMR_2610), EC 2.3.1.7
   CoA + Tetradecanoylcarnitine ⇌ L-Carnitine + Myristoyl Coenzyme A  (mitochondrion)
   Genes: CRAT or CPT2

47. HMR_2612
   L-Carnitine [cytosol] + Tetradecenoylcarnitine(5) [mitochondrion] ⇌ L-Carnitine [mitochondrion] + Tetradecenoylcarnitine(5) [cytosol]
   Genes: SLC22A9 or SLC22A1 or SLC25A20 or SLC25A29 or SLC22A4

48. Carnitine O-Acetyltransferase (HMR_2613), EC 2.3.1.7
   2 H+ + L-Carnitine + 9E-Tetradecenoyl Coenzyme A ⇌ CoA + Tetradecenoylcarnitine(5)  (mitochondrion)
   Genes: CRAT or CPT2

49. HMR 2621 (HMR_2621)
   L-Carnitine [cytosol] + Tetradecenoylcarnitine(9) [mitochondrion] ⇌ L-Carnitine [mitochondrion] + Tetradecenoylcarnitine(9) [cytosol]
   Genes: SLC22A9 or SLC22A1 or SLC25A20 or SLC25A29 or SLC22A4

50. Carnitine O-Acetyltransferase (HMR_2622), EC 2.3.1.7
   L-Carnitine + 5Z-Tetradecenoyl Coenzyme A ⇌ CoA + Tetradecenoylcarnitine(9)  (mitochondrion)
   Genes: CRAT or CPT2

51. HMR 2624 (HMR_2624)
   L-Carnitine [cytosol] + Pentadecanoylcarnitine [mitochondrion] ⇌ L-Carnitine [mitochondrion] + Pentadecanoylcarnitine [cytosol]
   Genes: SLC22A9 or SLC22A1 or SLC25A20 or SLC25A29 or SLC22A4

52. HMR 2634 (HMR_2634)
   L-Carnitine [cytosol] + Trans-Hexadec-2-Enoyl Carnitine [mitochondrion] ⇌ L-Carnitine [mitochondrion] + Trans-Hexadec-2-Enoyl Carnitine [cytosol]
   Genes: SLC22A9 or SLC22A1 or SLC25A20 or SLC25A29 or SLC22A4

53. Carnitine O-Acetyltransferase (HMR_2635), EC 2.3.1.7
   L-Carnitine + 7Z-Hexadecenoyl Coenzyme A ⇌ CoA + Trans-Hexadec-2-Enoyl Carnitine  (mitochondrion)
   Genes: CRAT or CPT2

54. HMR 2644 (HMR_2644)
   L-Carnitine [cytosol] + Heptadecanoylcarnitine [mitochondrion] ⇌ L-Carnitine [mitochondrion] + Heptadecanoylcarnitine [cytosol]
   Genes: SLC22A9 or SLC22A1 or SLC25A20 or SLC25A29 or SLC22A4

55. HMR 2649 (HMR_2649)
   L-Carnitine [cytosol] + Heptadecenoylcarnitine(7) [mitochondrion] ⇌ L-Carnitine [mitochondrion] + Heptadecenoylcarnitine(7) [cytosol]
   Genes: SLC22A9 or SLC22A1 or SLC25A20 or SLC25A29 or SLC22A4

56. Carnitine O-Acetyltransferase (HMR_2650), EC 2.3.1.7
   L-Carnitine + 10Z-Heptadecenoyl Coenzyme A ⇌ CoA + Heptadecenoylcarnitine(7)  (mitochondrion)
   Genes: CRAT or CPT2

57. HMR 2652 (HMR_2652)
   L-Carnitine [cytosol] + Heptadecenoylcarnitine(8) [mitochondrion] ⇌ L-Carnitine [mitochondrion] + Heptadecenoylcarnitine(8) [cytosol]
   Genes: SLC22A9 or SLC22A1 or SLC25A20 or SLC25A29 or SLC22A4

58. Carnitine O-Acetyltransferase (HMR_2653), EC 2.3.1.7
   L-Carnitine + 9Z-Heptadecenoyl Coenzyme A ⇌ CoA + Heptadecenoylcarnitine(8)  (mitochondrion)
   Genes: CRAT or CPT2

59. HMR_2655
   L-Carnitine [cytosol] + O-Octadecanoyl-R-Carnitine [mitochondrion] ⇌ L-Carnitine [mitochondrion] + O-Octadecanoyl-R-Carnitine [cytosol]
   Genes: SLC22A9 or SLC22A1 or SLC25A20 or SLC25A29 or SLC22A4

60. Carnitine O-Acetyltransferase (HMR_2659), EC 2.3.1.7
   L-Carnitine + 13Z-Octadecenoyl Coenzyme A ⇌ CoA + L-Oleoylcarnitine  (mitochondrion)
   Genes: CRAT or CPT2

61. HMR 2661 (HMR_2661)
   L-Carnitine [cytosol] + Octadecenoylcarnitine(7) [mitochondrion] ⇌ L-Carnitine [mitochondrion] + Octadecenoylcarnitine(7) [cytosol]
   Genes: SLC22A9 or SLC22A1 or SLC25A20 or SLC25A29 or SLC22A4

62. Carnitine O-Acetyltransferase (HMR_2662), EC 2.3.1.7
   CoA + Octadecenoylcarnitine(7) ⇌ L-Carnitine + 11Z-Octadecenoyl Coenzyme A  (mitochondrion)
   Genes: CRAT or CPT2

63. HMR 2667 (HMR_2667)
   L-Carnitine [mitochondrion] + Elaidic carnitine [cytosol] ⇌ L-Carnitine [cytosol] + Elaidic carnitine [mitochondrion]
   Genes: SLC22A9 or SLC22A1 or SLC25A20 or SLC25A29 or SLC22A4

64. HMR 2670 (HMR_2670)
   L-Carnitine [cytosol] + Octadecenoylcarnitine(11) [mitochondrion] ⇌ L-Carnitine [mitochondrion] + Octadecenoylcarnitine(11) [cytosol]
   Genes: SLC22A9 or SLC22A1 or SLC25A20 or SLC25A29 or SLC22A4

65. Carnitine O-Acetyltransferase (HMR_2668), EC 2.3.1.7
   L-Carnitine + 9E-Octadecenoic Acid ⇌ CoA + Elaidic carnitine  (mitochondrion)
   Genes: CRAT or CPT2

66. Carnitine O-Acetyltransferase (HMR_2671), EC 2.3.1.7
   L-Carnitine + 7Z-Octadecenoyl Coenzyme A ⇌ CoA + Octadecenoylcarnitine(11)  (mitochondrion)
   Genes: CRAT or CPT2

67. HMR 2673 (HMR_2673)
   L-Carnitine [mitochondrion] + 6Z,9Z-Octadecadienoylcarnitine [cytosol] ⇌ L-Carnitine [cytosol] + 6Z,9Z-Octadecadienoylcarnitine [mitochondrion]
   Genes: SLC22A9 or SLC22A1 or SLC25A20 or SLC25A29 or SLC22A4

68. HMR 2676 (HMR_2676)
   L-Carnitine [cytosol] + Nonadecanoylcarnitine [mitochondrion] ⇌ L-Carnitine [mitochondrion] + Nonadecanoylcarnitine [cytosol]
   Genes: SLC22A9 or SLC22A1 or SLC25A20 or SLC25A29 or SLC22A4

69. Carnitine O-Acetyltransferase (HMR_2677), EC 2.3.1.7
   CoA + Nonadecanoylcarnitine ⇌ L-Carnitine + Nonadecanoyl Coenzyme A  (mitochondrion)
   Genes: CRAT or CPT2

70. HMR 2679 (HMR_2679)
   L-Carnitine [cytosol] + Eicosanoylcarnitine [mitochondrion] ⇌ L-Carnitine [mitochondrion] + Eicosanoylcarnitine [cytosol]
   Genes: SLC22A9 or SLC22A1 or SLC25A20 or SLC25A29 or SLC22A4

71. HMR 2682 (HMR_2682)
   L-Carnitine [cytosol] + Eicosenoylcarnitine(7) [mitochondrion] ⇌ L-Carnitine [mitochondrion] + Eicosenoylcarnitine(7) [cytosol]
   Genes: SLC22A9 or SLC22A1 or SLC25A20 or SLC25A29 or SLC22A4

72. Carnitine O-Acetyltransferase (HMR_2683), EC 2.3.1.7
   L-Carnitine + 13Z-Eicosenoyl Coenzyme A ⇌ CoA + Eicosenoylcarnitine(7)  (mitochondrion)
   Genes: CRAT or CPT2

73. HMR 2685 (HMR_2685)
   L-Carnitine [cytosol] + Eicosenoylcarnitine(9) [mitochondrion] ⇌ L-Carnitine [mitochondrion] + Eicosenoylcarnitine(9) [cytosol]
   Genes: SLC22A9 or SLC22A1 or SLC25A20 or SLC25A29 or SLC22A4

74. Carnitine O-Acetyltransferase (HMR_2686), EC 2.3.1.7
   L-Carnitine + 11Z-Eicosenoyl Coenzyme A ⇌ CoA + Eicosenoylcarnitine(9)  (mitochondrion)
   Genes: CRAT or CPT2

75. HMR 2688 (HMR_2688)
   L-Carnitine [cytosol] + Eicosenoylcarnitine(11) [mitochondrion] ⇌ L-Carnitine [mitochondrion] + Eicosenoylcarnitine(11) [cytosol]
   Genes: SLC22A9 or SLC22A1 or SLC25A20 or SLC25A29 or SLC22A4

76. Carnitine O-Acetyltransferase (HMR_2689), EC 2.3.1.7
   L-Carnitine + 9Z-Eicosenoyl Coenzyme A ⇌ CoA + Eicosenoylcarnitine(11)  (mitochondrion)
   Genes: CRAT or CPT2

77. HMR 2691 (HMR_2691)
   L-Carnitine [mitochondrion] + 8Z,11Z-Eicosadienoylcarnitine [cytosol] ⇌ L-Carnitine [cytosol] + 8Z,11Z-Eicosadienoylcarnitine [mitochondrion]
   Genes: SLC22A9 or SLC22A1 or SLC25A20 or SLC25A29 or SLC22A4

78. Carnitine O-Acetyltransferase (HMR_2692), EC 2.3.1.7
   L-Carnitine + 8Z,11Z-Eicosadienoyl Coenzyme A ⇌ CoA + 8Z,11Z-Eicosadienoylcarnitine  (mitochondrion)
   Genes: CRAT or CPT2

79. HMR 2695 (HMR_2695)
   L-Carnitine [mitochondrion] + 5Z,8Z,11Z-Eicosatrienoylcarnitine [cytosol] ⇌ L-Carnitine [cytosol] + 5Z,8Z,11Z-Eicosatrienoylcarnitine [mitochondrion]
   Genes: SLC22A9 or SLC22A1 or SLC25A20 or SLC25A29 or SLC22A4

80. Carnitine O-Acetyltransferase (HMR_2697), EC 2.3.1.7
   L-Carnitine + 5Z,8Z,11Z-Eicosatrienoyl Coenzyme A ⇌ CoA + 5Z,8Z,11Z-Eicosatrienoylcarnitine  (mitochondrion)
   Genes: CRAT or CPT2

81. HMR 2700 (HMR_2700)
   L-Carnitine [cytosol] + Heneicosanoylcarnitine [mitochondrion] ⇌ L-Carnitine [mitochondrion] + Heneicosanoylcarnitine [cytosol]
   Genes: SLC22A9 or SLC22A1 or SLC25A20 or SLC25A29 or SLC22A4

82. Carnitine O-Acetyltransferase (HMR_2701), EC 2.3.1.7
   CoA + Heneicosanoylcarnitine ⇌ L-Carnitine + Heneicosanoyl Coenzyme A  (mitochondrion)
   Genes: CRAT or CPT2

83. HMR 2703 (HMR_2703)
   L-Carnitine [cytosol] + Docosanoylcarnitine [mitochondrion] ⇌ L-Carnitine [mitochondrion] + Docosanoylcarnitine [cytosol]
   Genes: SLC22A9 or SLC22A1 or SLC25A20 or SLC25A29 or SLC22A4

84. Carnitine O-Acetyltransferase (HMR_2704), EC 2.3.1.7
   CoA + Docosanoylcarnitine ⇌ L-Carnitine + Docosanoyl Coenzyme A  (mitochondrion)
   Genes: CRAT or CPT2

85. HMR 2706 (HMR_2706)
   L-Carnitine [cytosol] + Docosenoylcarnitine [mitochondrion] ⇌ L-Carnitine [mitochondrion] + Docosenoylcarnitine [cytosol]
   Genes: SLC22A9 or SLC22A1 or SLC25A20 or SLC25A29 or SLC22A4

86. Carnitine O-Acetyltransferase (HMR_2707), EC 2.3.1.7
   L-Carnitine + Docosenoyl Coenzyme A ⇌ CoA + Docosenoylcarnitine  (mitochondrion)
   Genes: CRAT or CPT2

87. HMR 2709 (HMR_2709)
   L-Carnitine [cytosol] + Docosenoylcarnitine(11) [mitochondrion] ⇌ L-Carnitine [mitochondrion] + Docosenoylcarnitine(11) [cytosol]
   Genes: SLC22A9 or SLC22A1 or SLC25A20 or SLC25A29 or SLC22A4

88. Carnitine O-Acetyltransferase (HMR_2710), EC 2.3.1.7
   L-Carnitine + 11Z-Docosenoyl Coenzyme A ⇌ CoA + Docosenoylcarnitine(11)  (mitochondrion)
   Genes: CRAT or CPT2

89. HMR 2712 (HMR_2712)
   L-Carnitine [cytosol] + Octadecatrienoylcarnitine [mitochondrion] ⇌ L-Carnitine [mitochondrion] + Octadecatrienoylcarnitine [cytosol]
   Genes: SLC22A9 or SLC22A1 or SLC25A20 or SLC25A29 or SLC22A4

90. Carnitine O-Acetyltransferase (HMR_2713), EC 2.3.1.7
   CoA + Octadecatrienoylcarnitine ⇌ L-Carnitine + Alpha-Linolenoyl Coenzyme A  (mitochondrion)
   Genes: CRAT or CPT2

91. HMR 2715 (HMR_2715)
   L-Carnitine [mitochondrion] + 6Z,9Z,12Z,15Z-Octadecatetraenoylcarnitine [cytosol] ⇌ L-Carnitine [cytosol] + 6Z,9Z,12Z,15Z-Octadecatetraenoylcarnitine [mitochondrion]
   Genes: SLC22A9 or SLC22A1 or SLC25A20 or SLC25A29 or SLC22A4

92. HMR 2718 (HMR_2718)
   L-Carnitine [mitochondrion] + 8Z,11Z,14Z,17Z-Eicosatetraenoylcarnitine [cytosol] ⇌ L-Carnitine [cytosol] + 8Z,11Z,14Z,17Z-Eicosatetraenoylcarnitine [mitochondrion]
   Genes: SLC22A9 or SLC22A1 or SLC25A20 or SLC25A29 or SLC22A4

93. HMR 2722 (HMR_2722)
   L-Carnitine [mitochondrion] + 5Z,8Z,11Z,14Z,17Z-Eicosapentaenoylcarnitine [cytosol] ⇌ L-Carnitine [cytosol] + 5Z,8Z,11Z,14Z,17Z-Eicosapentaenoylcarnitine [mitochondrion]
   Genes: SLC22A9 or SLC22A1 or SLC25A20 or SLC25A29 or SLC22A4

94. HMR 2727 (HMR_2727)
   L-Carnitine [mitochondrion] + 7Z,10Z,13Z,16Z,19Z-Docosapentaenoylcarnitine [cytosol] ⇌ L-Carnitine [cytosol] + 7Z,10Z,13Z,16Z,19Z-Docosapentaenoylcarnitine [mitochondrion]
   Genes: SLC22A9 or SLC22A1 or SLC25A20 or SLC25A29 or SLC22A4

95. HMR 2731 (HMR_2731)
   L-Carnitine [cytosol] + Docosahexaenoylcarnitine [mitochondrion] ⇌ L-Carnitine [mitochondrion] + Docosahexaenoylcarnitine [cytosol]
   Genes: SLC22A9 or SLC22A1 or SLC25A20 or SLC25A29 or SLC22A4

96. HMR 2734 (HMR_2734)
   L-Carnitine [mitochondrion] + 11Z,14Z,17Z-Eicosatrienoylcarnitine [cytosol] ⇌ L-Carnitine [cytosol] + 11Z,14Z,17Z-Eicosatrienoylcarnitine [mitochondrion]
   Genes: SLC22A9 or SLC22A1 or SLC25A20 or SLC25A29 or SLC22A4

97. Carnitine O-Acetyltransferase (HMR_2735), EC 2.3.1.7
   L-Carnitine + 11Z,14Z,17Z-Eicosatrienoyl Coenzyme A ⇌ CoA + 11Z,14Z,17Z-Eicosatrienoylcarnitine  (mitochondrion)
   Genes: CRAT or CPT2

98. HMR 2737 (HMR_2737)
   L-Carnitine [mitochondrion] + 13Z,16Z,19Z-Docosatrienoylcarnitine [cytosol] ⇌ L-Carnitine [cytosol] + 13Z,16Z,19Z-Docosatrienoylcarnitine [mitochondrion]
   Genes: SLC22A9 or SLC22A1 or SLC25A20 or SLC25A29 or SLC22A4

99. Carnitine O-Acetyltransferase (HMR_2738), EC 2.3.1.7
   L-Carnitine + 13Z,16Z,19Z-Docosatrienoyl Coenzyme A ⇌ CoA + 13Z,16Z,19Z-Docosatrienoylcarnitine  (mitochondrion)
   Genes: CRAT or CPT2

100. HMR 2740 (HMR_2740)
   L-Carnitine [mitochondrion] + 10Z,13Z,16Z,19Z-Docosatetraenoylcarnitine [cytosol] ⇌ L-Carnitine [cytosol] + 10Z,13Z,16Z,19Z-Docosatetraenoylcarnitine [mitochondrion]
   Genes: SLC22A9 or SLC22A1 or SLC25A20 or SLC25A29 or SLC22A4

101. Carnitine O-Acetyltransferase (HMR_2741), EC 2.3.1.7
   L-Carnitine + 10Z,13Z,16Z,19Z-Docosatetraenoyl Coenzyme A ⇌ CoA + 10Z,13Z,16Z,19Z-Docosatetraenoylcarnitine  (mitochondrion)
   Genes: CRAT or CPT2

102. HMR_2744
   L-Carnitine [cytosol] + Linoleyl Carnitine [mitochondrion] ⇌ L-Carnitine [mitochondrion] + Linoleyl Carnitine [cytosol]
   Genes: SLC22A9 or SLC22A1 or SLC25A20 or SLC25A29 or SLC22A4

103. HMR_2748
   L-Carnitine [cytosol] + Gamma-Linolenoylcarnitine [mitochondrion] ⇌ L-Carnitine [mitochondrion] + Gamma-Linolenoylcarnitine [cytosol]
   Genes: SLC22A9 or SLC22A1 or SLC25A20 or SLC25A29 or SLC22A4

104. HMR 2753 (HMR_2753)
   L-Carnitine [cytosol] + 8Z,11Z,14Z-Eicosatrienoylcarnitine [mitochondrion] ⇌ L-Carnitine [mitochondrion] + 8Z,11Z,14Z-Eicosatrienoylcarnitine [cytosol]
   Genes: SLC22A9 or SLC22A1 or SLC25A20 or SLC25A29 or SLC22A4

105. HMR 2760 (HMR_2760)
   L-Carnitine [cytosol] + Ocosatetraenoylcarnitine [mitochondrion] ⇌ Ocosatetraenoylcarnitine [cytosol] + L-Carnitine [mitochondrion]
   Genes: SLC22A9 or SLC22A1 or SLC25A20 or SLC25A29 or SLC22A4

106. HMR 2764 (HMR_2764)
   L-Carnitine [mitochondrion] + 4Z,7Z,10Z,13Z,16Z-Docosapentaenoylcarnitine [cytosol] ⇌ L-Carnitine [cytosol] + 4Z,7Z,10Z,13Z,16Z-Docosapentaenoylcarnitine [mitochondrion]
   Genes: SLC22A9 or SLC22A1 or SLC25A20 or SLC25A29 or SLC22A4

107. HMR 2769 (HMR_2769)
   L-Carnitine [cytosol] + 11Z,14Z-Eicosadienoylcarnitine [mitochondrion] ⇌ L-Carnitine [mitochondrion] + 11Z,14Z-Eicosadienoylcarnitine [cytosol]
   Genes: SLC22A9 or SLC22A1 or SLC25A20 or SLC25A29 or SLC22A4

108. Carnitine O-Acetyltransferase (HMR_2770), EC 2.3.1.7
   L-Carnitine + (11Z,14Z)-Icosadienoyl Coenzyme A ⇌ CoA + 11Z,14Z-Eicosadienoylcarnitine  (mitochondrion)
   Genes: CRAT or CPT2

109. HMR 2772 (HMR_2772)
   L-Carnitine [mitochondrion] + 13Z,16Z-Docosadienoylcarnitine [cytosol] ⇌ L-Carnitine [cytosol] + 13Z,16Z-Docosadienoylcarnitine [mitochondrion]
   Genes: SLC22A9 or SLC22A1 or SLC25A20 or SLC25A29 or SLC22A4

110. Carnitine O-Acetyltransferase (HMR_2773), EC 2.3.1.7
   L-Carnitine + 13Z,16Z-Docosadienoyl Coenzyme A ⇌ H+ + CoA + 13Z,16Z-Docosadienoylcarnitine  (mitochondrion)
   Genes: CRAT or CPT2

111. HMR 2775 (HMR_2775)
   L-Carnitine [mitochondrion] + 10Z,13Z,16Z-Docosatrienoylcarnitine [cytosol] ⇌ L-Carnitine [cytosol] + 10Z,13Z,16Z-Docosatrienoylcarnitine [mitochondrion]
   Genes: SLC22A9 or SLC22A1 or SLC25A20 or SLC25A29 or SLC22A4

112. Carnitine O-Acetyltransferase (HMR_2776), EC 2.3.1.7
   L-Carnitine + 10Z,13Z,16Z-Docosatrienoyl Coenzyme A ⇌ CoA + 10Z,13Z,16Z-Docosatrienoylcarnitine  (mitochondrion)
   Genes: CRAT or CPT2

113. HMR 3520 (HMR_3520)
   L-Carnitine [mitochondrion] + 4,8-Dimethylnonanoyl Carnitine [cytosol] ⇌ L-Carnitine [cytosol] + 4,8-Dimethylnonanoyl Carnitine [mitochondrion]

114. HMR 8418 (HMR_8418)
   L-Carnitine [mitochondrion] + 2,6 Dimethylheptanoyl Carnitine [cytosol] ⇌ L-Carnitine [cytosol] + 2,6 Dimethylheptanoyl Carnitine [mitochondrion]

115. Acetate Mitochondrial Transport via Proton Symport (ACt2m)
   H+ [cytosol] + Acetate [cytosol] ⇌ H+ [mitochondrion] + Acetate [mitochondrion]
   Evidence: PMID 10198029, 15755952

116. Adenosine Faciliated Transport in Mitochondria (ADNtm)
   Adenosine [cytosol] ⇌ Adenosine [mitochondrion]
   Genes: SLC29A1
   Evidence: PMID 10722669, 12838422, 14607828

117. Aldosterone Intracellular Transport (ALDSTRNtm)
   Aldosterone [cytosol] ⇌ Aldosterone [mitochondrion]
   Note: specific mechanism not known NJ

118. S-Adenosyl-L-Methionine Reversible Transport, Mitochondrial (AMETt2m)
   S-Adenosyl-L-Methionine [cytosol] + S-Adenosyl-L-Homocysteine [mitochondrion] ⇌ S-Adenosyl-L-Homocysteine [cytosol] + S-Adenosyl-L-Methionine [mitochondrion]
   Genes: SLC25A26
   Evidence: PMID 14674884
   Note: Added by RS/TV (6/17/05)

119. Diffusion of S-Adenosyl-L-Homocysteine (AHCYStd)
   S-Adenosyl-L-Homocysteine [mitochondrion] ⇌ S-Adenosyl-L-Homocysteine [cytosol]
   Evidence: PMID 8283303

120. Diffusion of S-Adenosyl-L-Methionine (AMETtd)
   S-Adenosyl-L-Methionine [cytosol] ⇌ S-Adenosyl-L-Methionine [mitochondrion]

121. L-Asparagine Transport, Mitochondrial (ASNtm)
   L-Asparagine [cytosol] → L-Asparagine [mitochondrion]

122. ADP/ATP Transporter, Mitochondrial (ATPtm), EC 3.6.3.14
   ADP [cytosol] + ATP [mitochondrion] → ATP [cytosol] + ADP [mitochondrion]
   Genes: SLC25A4 or SLC25A6 or SLC25A5
   Evidence: PMID 14598172

123. Beta-Alanine Reversible Mitochondrial Transport (Diffusion) (BALAtmr)
   Beta-Alanine [cytosol] ⇌ Beta-Alanine [mitochondrion]
   Evidence: PMID 15304357

124. (R)-3-Hydroxybutanoate Mitochondrial Transport via H+ Symport (BHBtm)
   H+ [cytosol] + (R)-3-Hydroxybutyrate [cytosol] ⇌ H+ [mitochondrion] + (R)-3-Hydroxybutyrate [mitochondrion]
   Evidence: PMID 3427918

125. Biotin Reversible Transport via Proton Symport, Mitochondria (BTNt2m)
   H+ [cytosol] + Biotin [cytosol] ⇌ H+ [mitochondrion] + Biotin [mitochondrion]
   Genes: SLC16A1
   Evidence: PMID 12949353, 15121743, 16011464

126. Butyrate Mitochondrial Transport via Proton Symport, Reversible (BUTt2m)
   H+ [cytosol] + Butyrate [cytosol] ⇌ H+ [mitochondrion] + Butyrate [mitochondrion]
   Genes: SLC16A1

127. Cob(II)Alamine Transport, Mitochondrial (CBL2tm)
   Cob(Ii)Alamin [cytosol] → Cob(Ii)Alamin [mitochondrion]
   Genes: MMAA
   Evidence: PMID 12438653, 14633777, 6313022

128. Intracellular Transport (CDPDAGtm)
   Cytidine-5'-Diphosphate-Diacylglycerol [cytosol] ⇌ Cytidine-5'-Diphosphate-Diacylglycerol [mitochondrion]
   Note: unknown mechanism, presumed diffusion NJ

129. Choline Transport via Diffusion (Cytosol to Mitochondria) (CHLtm)
   Choline [cytosol] ⇌ Choline [mitochondrion]
   Evidence: PMID 10984

130. Cholesterol Intracellular Transport (CHSTEROLt1)
   Cholesterol [lysosome] ⇌ Cholesterol [mitochondrion]
   Genes: STARD3
   Evidence: PMID 12070139, 12370263, 12770731
   Note: specific mechanism not known, proton dependence for trans-mit transport has been suggested, however directionality and stoichiometry has not yet been elucidated. see PMID: 12770731 and others NJ. NS: transport from lysozyme to mitochondria?

131. Cholesterol Intracellular Transport (CHSTEROLt2)
   Cholesterol [endoplasmic reticulum] ⇌ Cholesterol [mitochondrion]
   Evidence: PMID 12370263, 12770731
   Note: specific mechanism not known, proton dependence for trans-mit transport has been suggested, however directionality and stoichiometry has not yet been elucidated. see PMID: 12770731 and others NJ

132. Cholesterol Intracellular Transport (CHSTEROLt3)
   Cholesterol [cytosol] ⇌ Cholesterol [mitochondrion]
   Evidence: PMID 12370263, 12770731
   Note: specific mechanism not known, proton dependence for trans-mit transport has been suggested, however directionality and stoichiometry has not yet been elucidated. see PMID: 12770731 and others NJ

133. CO2 Transport (Diffusion), Mitochondrial (CO2tm)
   CO2 [cytosol] ⇌ CO2 [mitochondrion]
   Evidence: PMID 3081508

134. Transport of Coenzyme A (COAtm)
   CoA [cytosol] ⇌ CoA [mitochondrion]
   Genes: SLC25A16
   Evidence: PMID 14598172
   Note: TV May not a "real" transporter, use in heart mitochondria model only

135. Cortisol Intracellular Transport (CRTSLtm)
   Cortisol [cytosol] ⇌ Cortisol [mitochondrion]
   Note: unknown mechanism NJ

136. Corticosterone Intracellular Transport (CRTSTRNtm)
   Corticosterone [cytosol] ⇌ Corticosterone [mitochondrion]
   Note: unknown mechanism NJ

137. Transport of Cyanide via Diffusion, Mitochondrial (CYANtm)
   Hydrogen Cyanide [cytosol] ⇌ Hydrogen Cyanide [mitochondrion]
   Note: assumed to be readily diffusible  MM

138. Cytidine Faciliated Transport in Mitochondria (CYTDtm)
   Cytidine [cytosol] ⇌ Cytidine [mitochondrion]
   Genes: SLC29A1
   Evidence: PMID 10722669, 12838422, 14607828

139. Lipid, Flip-Flop Intracellular Transport (DECDPtm)
   All Trans Decaprenyl Diphosphate [cytosol] ⇌ All Trans Decaprenyl Diphosphate [mitochondrion]
   Evidence: PMID 12840657
   Note: ubiquinone precursor, transport by "diffusion" -> actually beleived to be flip-flop mechanism (PMID: 12840657). NJ

140. Deoyguanosine Transport in Mitochondria (DGSNtm)
   Deoxyguanosine [cytosol] ⇌ Deoxyguanosine [mitochondrion]
   Evidence: PMID 3696164

141. Dihydrofolate Reversible Mitochondrial Transport (DHFtm)
   7,8-Dihydrofolate [cytosol] ⇌ 7,8-Dihydrofolate [mitochondrion]
   Evidence: PMID 11375437

142. D-Lactate Transport, Mitochondrial (D_LACtm)
   H+ [cytosol] + (R)-Lactate [cytosol] ⇌ H+ [mitochondrion] + (R)-Lactate [mitochondrion]
   Genes: SLC16A1

143. Transport of Dimethylglycine via Diffusion, Mitochondrial (DMGtm)
   N,N-Dimethylglycine [cytosol] ⇌ N,N-Dimethylglycine [mitochondrion]

144. Transport of dATP via ADP Antiport (DNDPt1m)
   ADP [mitochondrion] + Deoxyadenosine Triphosphate [cytosol] → ADP [cytosol] + Deoxyadenosine Triphosphate [mitochondrion]
   Genes: SLC25A19
   Evidence: PMID 11226231

145. Transport of dATP via ATP Antiport (DNDPt2m)
   ATP [mitochondrion] + Deoxyadenosine Triphosphate [cytosol] → ATP [cytosol] + Deoxyadenosine Triphosphate [mitochondrion]
   Genes: SLC25A19
   Evidence: PMID 11226231

146. Transport of dUTP via ADP Antiport (DNDPt42m)
   ADP [mitochondrion] + Deoxyuridine-5'-Triphosphate [cytosol] → ADP [cytosol] + Deoxyuridine-5'-Triphosphate [mitochondrion]
   Genes: SLC25A19
   Evidence: PMID 11226231

147. Transport of dUTP via ATP Antiport (DNDPt43m)
   ATP [mitochondrion] + Deoxyuridine-5'-Triphosphate [cytosol] → ATP [cytosol] + Deoxyuridine-5'-Triphosphate [mitochondrion]
   Genes: SLC25A19
   Evidence: PMID 11226231

148. Transport of dTTP via ATP Antiport (DNDPt44m)
   ATP [mitochondrion] + Deoxythymidine-5'-Triphosphate [cytosol] → ATP [cytosol] + Deoxythymidine-5'-Triphosphate [mitochondrion]
   Genes: SLC25A19
   Evidence: PMID 11226231

149. Transport of dTTP via ADP Antiport (DNDPt45m)
   ADP [mitochondrion] + Deoxythymidine-5'-Triphosphate [cytosol] → ADP [cytosol] + Deoxythymidine-5'-Triphosphate [mitochondrion]
   Genes: SLC25A19
   Evidence: PMID 11226231

150. Transport of dCTP via ADP Antiport (DNDPt55m)
   ADP [mitochondrion] + Deoxycytidine-5'-Triphosphate [cytosol] → ADP [cytosol] + Deoxycytidine-5'-Triphosphate [mitochondrion]
   Genes: SLC25A19
   Evidence: PMID 11226231

151. Transport of dCTP via ATP Antiport (DNDPt56m)
   ATP [mitochondrion] + Deoxycytidine-5'-Triphosphate [cytosol] → ATP [cytosol] + Deoxycytidine-5'-Triphosphate [mitochondrion]
   Genes: SLC25A19
   Evidence: PMID 11226231

152. Transport of dGTP via ATP Antiport (DNDPt57m)
   ATP [mitochondrion] + Deoxyguanosine-5'-Triphosphate [cytosol] → ATP [cytosol] + Deoxyguanosine-5'-Triphosphate [mitochondrion]
   Genes: SLC25A19
   Evidence: PMID 11226231

153. Transport of dGTP via ADP Antiport (DNDPt58m)
   ADP [mitochondrion] + Deoxyguanosine-5'-Triphosphate [cytosol] → ADP [cytosol] + Deoxyguanosine-5'-Triphosphate [mitochondrion]
   Genes: SLC25A19
   Evidence: PMID 11226231

154. Formaldehyde Transport via Diffusion, Mitochondrial (FALDtm)
   Formaldehyde [mitochondrion] ⇌ Formaldehyde [cytosol]

155. Transport of Iron (Fe2+), Mitochondrial (FE2tm)
   H+ [cytosol] + Iron (Fe2+) [cytosol] → H+ [mitochondrion] + Iron (Fe2+) [mitochondrion]
   Evidence: PMID 10383398, 12755454
   Note: TDV Lange H, 1999.

156. Transport of Formate, Mitochondrial (FORt2m)
   Formate [mitochondrion] ⇌ Formate [cytosol]

157. Fumarate:Sulfite Antiport, Mitochondrial (FUMSO3tm)
   Sulfite [mitochondrion] + Fumarate [cytosol] ⇌ Sulfite [cytosol] + Fumarate [mitochondrion]
   Genes: SLC25A10
   Evidence: PMID 14598172, 4441366

158. Fumarate:Sulfate Antiport, Mitochondrial (FUMSO4tm)
   Fumarate [cytosol] + Sulfate [mitochondrion] ⇌ Fumarate [mitochondrion] + Sulfate [cytosol]
   Genes: SLC25A10
   Evidence: PMID 14598172, 4441366